Pathway: RNA polymerase - Buchnera aphidicola 5A (Acyrthosiphon pisum)
KEGG pathway bap03020
Organism: Buchnera aphidicola 5A (Acyrthosiphon pisum) (Prokaryotes > Bacteria > Enterobacteria > Buchnera)
Projected from a reference pathway through KEGG orthologs, so not all of it need apply to this organism.
Class: Genetic Information Processing > Transcription

Genes:
  rpoA (BUAP5A_492): DNA-directed RNA polymerase subunit alpha [K03040; EC 2.7.7.6]
  rpoB (BUAP5A_033): DNA-directed RNA polymerase subunit beta [K03043; EC 2.7.7.6]
  rpoC (BUAP5A_032): DNA-directed RNA polymerase subunit beta' [K03046; EC 2.7.7.6]
